One subsystem of Path2Models BMID000000141446, a genome-scale metabolic model of Yersinia pseudotuberculosis serotype O:1b (strain IP 31758): 25 reactions and 50 genes.
The model assigns no subsystems; reactions are grouped by the KEGG pathway of their KEGG reaction, so a group may be only a fragment of its pathway. Arrows are two-way because the pipeline did not curate directions.

reaction | equation | compartment | EC | gene rule | PMID
selenophosphate:L-seryl-tRNASec selenium transferase | H(+) + phosphate + L-selenocysteinyl-tRNA(Sec) <-> selenophosphate + L-seryl-tRNA(Sec) | intracellular | 2.9.1.1 | YpsIP31758_4115 or MetaCyc_GH71_4223_MONOMER | -
L-serine:tRNASec ligase (AMP-forming) | H(+) + ATP + L-serine + tRNA(Sec) <-> diphosphate(3-) + AMP + L-seryl-tRNA(Sec) | intracellular | 6.1.1.11 | YpsIP31758_2593 or MetaCyc_GH71_2651_MONOMER | -
L-glutamate:tRNA(Glu) ligase (AMP-forming) | ATP + L-glutamate + tRNA(Glu) <-> diphosphate(3-) + AMP + L-glutamyl-tRNA(Glu) | intracellular | 6.1.1.17, 6.1.1.24 | YpsIP31758_1325 or MetaCyc_GH71_1360_MONOMER | -
Glu-tRNA(Gln):L-glutamine amido-ligase(ADP-forming) | H2O + ATP + L-glutamine zwitterion + L-glutamyl-tRNA(Glu) <-> 2 H(+) + ADP + L-glutamate + Gln-tRNA(Gln) + phosphate | intracellular | 6.3.5.7 | YpsIP31758_3194 | -
L-Glutamine:tRNA(Gln) ligase (AMP-forming) | H(+) + diphosphate(3-) + AMP + Gln-tRNA(Gln) <-> ATP + L-glutamine zwitterion + tRNA(Gln) | intracellular | 6.1.1.18 | YpsIP31758_2907 or MetaCyc_GH71_2978_MONOMER | -
Asp-tRNA(Asn):L-glutamine amido-ligase (ADP-forming) | H2O + ATP + L-glutamine zwitterion + L-aspartyl-tRNA(Asn) <-> 2 H(+) + ADP + L-glutamate + Asn-tRNA(Asn) + phosphate | intracellular | 6.3.5.6 | YpsIP31758_3194 | -
L-Asparagine:tRNA(Asn) ligase (AMP-forming) | H(+) + diphosphate(3-) + AMP + Asn-tRNA(Asn) <-> L-asparagine zwitterion + ATP + tRNA(Asn) | intracellular | 6.1.1.22 | YpsIP31758_2558 or MetaCyc_GH71_2617_MONOMER | -
L-Isoleucine:tRNA(Ile) ligase (AMP-forming) | H(+) + diphosphate(3-) + AMP + L-isoleucyl-tRNA(Ile) <-> L-isoleucine zwitterion + ATP + tRNA(Ile) | intracellular | 6.1.1.5 | YpsIP31758_3460 or MetaCyc_GH71_3546_MONOMER | -
L-Histidine:tRNA(His) ligase (AMP-forming) | H(+) + diphosphate(3-) + AMP + L-histidyl-tRNA(His) <-> L-histidine zwitterion + ATP + tRNA(His) | intracellular | 6.1.1.21 | YpsIP31758_1187 or MetaCyc_GH71_1219_MONOMER | -
L-Phenylalanine:tRNA(Ala) ligase (AMP-forming) | H(+) + diphosphate(3-) + AMP + L-phenylalanyl-tRNA(Phe) <-> ATP + tRNA(Phe) + L-phenylalanine | intracellular | 6.1.1.20 | YpsIP31758_1716 or YpsIP31758_1717 or MetaCyc_GH71_1757_MONOMER or MetaCyc_GH71_1758_MONOMER | -
L-Arginine:tRNA(Arg) ligase (AMP-forming) | 2 H(+) + diphosphate(3-) + AMP + Arg-tRNA(Arg) <-> ATP + L-argininium(1+) + tRNA(Arg) | intracellular | 6.1.1.19 | YpsIP31758_2043 or MetaCyc_GH71_2088_MONOMER | -
L-Cysteine:tRNA(Cys) ligase (AMP-forming) | H(+) + ATP + L-cysteine zwitterion + tRNA(Cys) <-> diphosphate(3-) + AMP + L-cysteinyl-tRNA(Cys) | intracellular | 6.1.1.16 | YpsIP31758_3014 or MetaCyc_GH71_3092_MONOMER | -
glycine:tRNA(Gly) ligase (AMP-forming) | H(+) + diphosphate(3-) + AMP + glycyl-tRNA(Gly) <-> glycine + ATP + tRNA(Gly) | intracellular | 6.1.1.14 | YpsIP31758_4130 or YpsIP31758_4131 or MetaCyc_GH71_4238_MONOMER or MetaCyc_GH71_4239_MONOMER | -
L-Aspartate:tRNA(Asp) ligase (AMP-forming) | ATP + L-aspartate(1-) + tRNA(Asp) <-> diphosphate(3-) + AMP + L-aspartyl-tRNA(Asn) | intracellular | 6.1.1.12, 6.1.1.23 | YpsIP31758_2035 or MetaCyc_GH71_2080_MONOMER | -
L-Serine:tRNA(Ser) ligase (AMP-forming) | H(+) + diphosphate(3-) + AMP + L-seryl-tRNA(Ser) <-> ATP + L-serine + tRNA(Ser) | intracellular | 6.1.1.11 | YpsIP31758_2593 or MetaCyc_GH71_2651_MONOMER | -
L-Methionine:tRNAMet ligase (AMP-forming) | H(+) + diphosphate(3-) + AMP + Met-tRNA(Met) <-> ATP + L-methionine zwitterion + tRNA(Met) | intracellular | 6.1.1.10 | YpsIP31758_2455 or MetaCyc_GH71_2512_MONOMER | -
L-Valine:tRNAVal ligase (AMP-forming) | H(+) + diphosphate(3-) + AMP + L-valyl-tRNA(Val) <-> L-valine zwitterion + ATP + tRNA(Val) | intracellular | 6.1.1.9 | YpsIP31758_3545 or MetaCyc_GH71_3635_MONOMER | -
L-Alanine:tRNA(Ala) ligase (AMP-forming) | H(+) + diphosphate(3-) + AMP + Ala-tRNA(Ala) <-> ATP + L-alanine zwitterion + tRNA(Ala) | intracellular | 6.1.1.7 | YpsIP31758_3238 or MetaCyc_GH71_3326_MONOMER | -
L-Lysine:tRNALys ligase (AMP-forming) | H(+) + ATP + L-lysinium(1+) + MNXM95609 <-> diphosphate(3-) + AMP + L-lysyl-tRNA(Lys) | intracellular | 6.1.1.6 | YpsIP31758_0883 or YpsIP31758_3665 or MetaCyc_GH71_3762_MONOMER or MetaCyc_GH71_903_MONOMER | -
L-Leucine:tRNA(Leu) ligase (AMP-forming) | H(+) + diphosphate(3-) + AMP + Leu-tRNA(Leu) <-> L-leucine zwitterion + ATP + tRNA(Leu) | intracellular | 6.1.1.4 | YpsIP31758_2926 or MetaCyc_GH71_3003_MONOMER | -
L-Threonine:tRNA(Thr) ligase (AMP-forming) | H(+) + diphosphate(3-) + AMP + L-threonyl-tRNA(Thr) <-> L-threonine zwitterion + ATP + tRNA(Thr) | intracellular | 6.1.1.3 | YpsIP31758_1712 or MetaCyc_GH71_1753_MONOMER | -
L-Tryptophan -tRNA(Trp) ligase (AMP-forming) | H(+) + diphosphate(3-) + AMP + L-tryptophyl-tRNA(Trp) <-> ATP + tRNA(Trp) + L-tryptophan zwitterion | intracellular | 6.1.1.2 | YpsIP31758_3960 or MetaCyc_GH71_4065_MONOMER | -
L-Tyrosine:tRNA(Tyr) ligase (AMP-forming) | H(+) + diphosphate(3-) + AMP + L-tyrosyl-tRNA(Tyr) <-> ATP + L-tyrosine zwitterion + tRNA(Tyr) | intracellular | 6.1.1.1 | YpsIP31758_1773 or MetaCyc_GH71_1817_MONOMER | -
L-proline:tRNA(Pro) ligase (AMP-forming) | H(+) + diphosphate(3-) + AMP + L-prolyl-tRNA(Pro) <-> L-proline + ATP + tRNA(Pro) | intracellular | 6.1.1.15 | YpsIP31758_1038 or MetaCyc_GH71_1066_MONOMER | -
10-Formyltetrahydrofolate:L-methionyl-tRNA N-formyltransferase | (6S)-5,6,7,8-tetrahydrofolate + N-formylmethionyl-tRNA(fMet) <-> 10-formyltetrahydrofolate(2-) + Met-tRNA(Met) | intracellular | 2.1.2.9 | YpsIP31758_3883 | -

Subsystem: Aminoacyl-tRNA biosynthesis